Cardiolipin Biosynthesis CL(i-12:0/a-25:0/i-16:0/a-25:0) (SMP0050922, PW051830)

Organism: Homo sapiens
Category: Disease

Description
Cardiolipin (CL) is an important component of the inner mitochondrial membrane where it constitutes about 20% of the total lipid composition. It is essential for the optimal function of numerous enzymes that are involved in mitochondrial energy metabolism. (Wikipedia) Cardiolipin biosynthesis occurs mainly in the mitochondria, but there also exists an alternative synthesis route for CDP-diacylglycerol that takes place in the endoplasmic reticulum. This second route may supplement this pathway. All membrane-localized enzymes are coloured dark green in the image. First, dihydroxyacetone phosphate (or glycerone phosphate) from glycolysis is used by the cytosolic enzyme glycerol-3-phosphate dehydrogenase [NAD(+)] to synthesize sn-glycerol 3-phosphate. Second, the mitochondrial outer membrane enzyme glycerol-3-phosphate acyltransferase esterifies an acyl-group to the sn-1 position of sn-glycerol 3-phosphate to form 1-acyl-sn-glycerol 3-phosphate (lysophosphatidic acid or LPA). Third, the enzyme 1-acyl-sn-glycerol-3-phosphate acyltransferase converts LPA into phosphatidic acid (PA or 1,2-diacyl-sn-glycerol 3-phosphate) by esterifying an acyl-group to the sn-2 position of the glycerol backbone. PA is then transferred to the inner mitochondrial membrane to continue cardiolipin synthesis. Fourth, magnesium-dependent phosphatidate cytidylyltransferase catalyzes the conversion of PA into CDP-diacylglycerol. Fifth, CDP-diacylglycerol--glycerol-3-phosphate 3-phosphatidyltransferase synthesizes phosphatidylglycerophosphate (PGP). Sixth, phosphatidylglycerophosphatase and protein-tyrosine phosphatase dephosphorylates PGP to form phosphatidylglycerol (PG). Last, cardiolipin synthase catalyzes the synthesis of cardiolipin by transferring a phosphatidyl group from a second CDP-diacylglycerol to PG. It requires a divalent metal cation cofactor. Newly synthesized cardiolipins undergo remodeling, a process carried out by the enzyme tafazzin. A mutated tafazzin gene disrupts this post-synthetic remodeling and causes Barth syndrome (BTHS), an X-linked human disease (PMID: 16973164). BTHS patients seem to lack acyl specificity and consequently, many potential cardiolipin species can exist (PMID: 16226238).

Proteins
Phosphatidate cytidylyltransferase 2 (CDS2, O95674); Cardiolipin synthase (CRLS1, Q9UJA2); CDP-diacylglycerol--glycerol-3-phosphate 3-phosphatidyltransferase, mitochondrial (PGS1, Q32NB8); Glycerol-3-phosphate acyltransferase 1, mitochondrial (GPAM, Q9HCL2); Glycerol-3-phosphate dehydrogenase [NAD(+)], cytoplasmic (GPD1, P21695); Phosphatidylglycerophosphatase and protein-tyrosine phosphatase 1 (PTPMT1, Q8WUK0); 1-acyl-sn-glycerol-3-phosphate acyltransferase epsilon (AGPAT5, Q9NUQ2)

Metabolites
Anteisopentacosanoyl-CoA; CDP-DG(i-12:0/a-25:0); CDP-DG(i-16:0/a-25:0); CL(i-12:0/a-25:0/i-16:0/a-25:0); Coenzyme A; Cytidine monophosphate; Cytidine triphosphate; Dihydroxyacetone phosphate; Glycerol 3-phosphate; Hydrogen Ion; Isododecanoyl-CoA; LPA(i-12:0/0:0); NAD; NADH; PA(i-12:0/a-25:0); PG(i-12:0/a-25:0); PGP(i-12:0/a-25:0); Phosphate; Pyrophosphate; Water

Reactions and transport
1. NADH + Dihydroxyacetone phosphate + Hydrogen Ion => NAD + Glycerol 3-phosphate; enzyme: Glycerol-3-phosphate dehydrogenase [NAD(+)], cytoplasmic (GPD1)
2. Isododecanoyl-CoA + Glycerol 3-phosphate => Coenzyme A + LPA(i-12:0/0:0); enzyme: Glycerol-3-phosphate acyltransferase 1, mitochondrial (GPAM)
3. LPA(i-12:0/0:0) + Anteisopentacosanoyl-CoA => Coenzyme A + PA(i-12:0/a-25:0); enzyme: 1-acyl-sn-glycerol-3-phosphate acyltransferase epsilon (AGPAT5)
4. PA(i-12:0/a-25:0) + Cytidine triphosphate => CDP-DG(i-12:0/a-25:0) + Pyrophosphate; enzyme: Phosphatidate cytidylyltransferase 2 (CDS2); EC 2.7.7.41
5. CDP-DG(i-12:0/a-25:0) + Glycerol 3-phosphate => Cytidine monophosphate + PGP(i-12:0/a-25:0); enzyme: CDP-diacylglycerol--glycerol-3-phosphate 3-phosphatidyltransferase, mitochondrial (PGS1); EC 2.7.8.5
6. Water + PGP(i-12:0/a-25:0) => PG(i-12:0/a-25:0) + Phosphate; enzyme: Phosphatidylglycerophosphatase and protein-tyrosine phosphatase 1 (PTPMT1)
7. CDP-DG(i-16:0/a-25:0) + PG(i-12:0/a-25:0) => Cytidine monophosphate + CL(i-12:0/a-25:0/i-16:0/a-25:0); enzyme: Cardiolipin synthase (CRLS1)

Linked pathways
Glycolysis via Dihydroxyacetone phosphate

References
PMID 16678169, PMID 21173190, PMID 22409430, PMID 18238778, PMID 16460752, PMID 24549054, PMID 7772607, PMID 14702039, PMID 17974005